Transport, Inner Membrane in Escherichia coli str. K-12 substr. MG1655 (part 2 of 2)
Subsystem of iML976 (RamanLab/minRerouting), a genome-scale metabolic model of Escherichia coli str. K-12 substr. MG1655. It holds 252 reactions and 157 genes.
The model file names no subsystems; reactions are grouped by the subsystem or pathway that their identifiers have in BiGG, VMH, KEGG or MetaCyc, so a group may be only a fragment of its pathway.

134. H2s transport (periplasm) (H2St1pp)
   Hydrogen sulfide [cytosol] => Hydrogen sulfide [periplasm]
   Genes: none (spontaneous)

135. Hydrogen transport diffusion (periplasm) (H2tpp)
   Hydrogen [periplasm] <=> Hydrogen [cytosol]
   Genes: none (spontaneous)

136. L-histidine reversible transport via proton symport (periplasm) (HISt2rpp)
   H+ [periplasm] + L-Histidine [periplasm] <=> H+ [cytosol] + L-Histidine [cytosol]
   Genes: aroP [b0112]

137. L-homoserineserine efflux via proton symport (HOMt2pp)
   H+ [periplasm] + L-Homoserine [cytosol] => H+ [cytosol] + L-Homoserine [periplasm]
   Genes: rhtA [b0813] or rhtB [b3824]

138. Hypoxanthine transport (periplasm) (HYXNtpp)
   Hypoxanthine [periplasm] <=> Hypoxanthine [cytosol]
   Genes: ghxP [b4064]

139. Indole transport via proton symport, reversible (periplasm) (INDOLEt2rpp)
   H+ [periplasm] + Indole [periplasm] => H+ [cytosol] + Indole [cytosol]
   Genes: mtr [b3161]

140. Inosine transport in via proton symport (periplasm) (INSt2pp)
   H+ [periplasm] + Inosine [periplasm] => H+ [cytosol] + Inosine [cytosol]
   Genes: nupG [b2964] or nupC [b2393]

141. Isethionate transport via ABC system (periplasm) (ISETACabcpp)
   ATP [cytosol] + H2O [cytosol] + Isethionic acid [periplasm] => ADP [cytosol] + H+ [cytosol] + Isethionic acid [cytosol] + Phosphate [cytosol]
   Genes: ssuB [b0933] and ssuC [b0934] and ssuA [b0936]

142. KDO(2)-lipid IV A transport via ABC system (periplasm) (K2L4Aabcpp)
   ATP [cytosol] + H2O [cytosol] + KDO(2)-lipid IV(A) [cytosol] => ADP [cytosol] + H+ [cytosol] + KDO(2)-lipid IV(A) [periplasm] + Phosphate [cytosol]
   Genes: msbA [b0914]

143. L-alanyl-D-glutamate transport in via proton symport (periplasm) (LALADGLUtpp)
   L-alanine-D-glutamate [periplasm] + H+ [periplasm] => L-alanine-D-glutamate [cytosol] + H+ [cytosol]
   Genes: dtpD [b0709] or dtpA [b1634] or dtpB [b3496]

144. L-alanyl-L-glutamate transport in via proton symport (periplasm) (LALALGLUtpp)
   L-alanine-L-glutamate [periplasm] + H+ [periplasm] => L-alanine-L-glutamate [cytosol] + H+ [cytosol]
   Genes: dtpA [b1634] or dtpB [b3496] or dtpD [b0709]

145. Lactose transport via proton aniport (periplasm) (LCTSt3ipp)
   H+ [periplasm] + Lactose [cytosol] => H+ [cytosol] + Lactose [periplasm]
   Genes: ydeA [b1528]

146. Lipoate transport via proton symport (periplasm) (LIPOt2pp)
   H+ [periplasm] + Lipoate [periplasm] => H+ [cytosol] + Lipoate [cytosol]

147. L-Lyxose transport via proton symport (periplasm) (LYXt2pp)
   H+ [periplasm] + L-Lyxose [periplasm] => H+ [cytosol] + L-Lyxose [cytosol]
   Genes: rhaT [b3907]

148. L-lactate reversible transport via proton symport (periplasm) (L_LACt2rpp)
   H+ [periplasm] + L-Lactate [periplasm] <=> H+ [cytosol] + L-Lactate [cytosol]
   Genes: lldP [b3603]

149. D-Malate transport via proton symport (2 H) (periplasm) (MALDt2_2pp)
   2 H+ [periplasm] + D-Malate [periplasm] => 2 H+ [cytosol] + D-Malate [cytosol]
   Genes: dctA [b3528]

150. Maltose transport via PEP:Pyr PTS (periplasm) (MALTptspp)
   Maltose [periplasm] + Phosphoenolpyruvate [cytosol] => Maltose 6'-phosphate [cytosol] + Pyruvate [cytosol]
   Genes: malX [b1621] and crr [b2417] and ptsH [b2415] and ptsI [b2416]

151. Mannose-6-phosphate transport via phosphate antiport (periplasm) (MAN6Pt6_2pp)
   D-Mannose 6-phosphate [periplasm] + 2 Phosphate [cytosol] => D-Mannose 6-phosphate [cytosol] + 2 Phosphate [periplasm]
   Genes: uhpT [b3666]

152. Melibiose transport in via antiport (periplasm) (MELIBt3ipp)
   H+ [periplasm] + Melibiose [cytosol] => H+ [cytosol] + Melibiose [periplasm]
   Genes: ydeA [b1528]

153. Methanol reversible transport via diffusion (periplasm) (MEOHtrpp)
   Methanol [periplasm] <=> Methanol [cytosol]
   Genes: none (spontaneous)

154. D-methionine transport via ABC system (periplasm) (METDabcpp)
   ATP [cytosol] + H2O [cytosol] + D-Methionine [periplasm] => ADP [cytosol] + H+ [cytosol] + D-Methionine [cytosol] + Phosphate [cytosol]
   Genes: metI [b0198] and metN [b0199] and metQ [b0197]

155. L-methionine S-oxide transport via ABC system (periplasm) (METSOX1abcpp)
   ATP [cytosol] + H2O [cytosol] + L-Methionine Sulfoxide [periplasm] => ADP [cytosol] + H+ [cytosol] + L-Methionine Sulfoxide [cytosol] + Phosphate [cytosol]

156. L-methionine R-oxide transport via ABC system (periplasm) (METSOX2abcpp)
   ATP [cytosol] + H2O [cytosol] + L-methionine-R-sulfoxide [periplasm] => ADP [cytosol] + H+ [cytosol] + L-methionine-R-sulfoxide [cytosol] + Phosphate [cytosol]

157. Manganese (Mn+2) transport in via proton symport (periplasm) (MNt2pp)
   H+ [periplasm] + Manganese [periplasm] => H+ [cytosol] + Manganese [cytosol]
   Genes: mntH [b2392]

158. Methanesulfonate transport via ABC system (periplasm) (MSO3abcpp)
   ATP [cytosol] + H2O [cytosol] + Methanesulfonate [periplasm] => ADP [cytosol] + H+ [cytosol] + Methanesulfonate [cytosol] + Phosphate [cytosol]
   Genes: ssuB [b0933] and ssuA [b0936] and ssuC [b0934]

159. Nicotinic acid uptake (periplasm) (NACtpp)
   Nicotinate [periplasm] => Nicotinate [cytosol]

160. NMN permease (periplasm) (NMNPtpp)
   NMN [periplasm] => NMN [cytosol]
   Genes: pnuC [b0751]

161. NMN transport via NMN glycohydrolase (periplasm) (NMNt7pp), EC 3.2.2.14
   H2O [cytosol] + NMN [periplasm] => H+ [cytosol] + Nicotinamide [cytosol] + Alpha-D-Ribose 5-phosphate [cytosol]

162. Orotate transport via proton symport (2 H) (periplasm) (OROTt2_2pp)
   2 H+ [periplasm] + Orotate [periplasm] => 2 H+ [cytosol] + Orotate [cytosol]
   Genes: dctA [b3528]

163. Phosphatidate transport via ABC system (n-C12:0, periplasm) (PA120abcpp)
   ATP [cytosol] + H2O [cytosol] + 1,2-didodecanoyl-sn-glycerol 3-phosphate [cytosol] => ADP [cytosol] + H+ [cytosol] + 1,2-didodecanoyl-sn-glycerol 3-phosphate [periplasm] + Phosphate [cytosol]
   Genes: msbA [b0914]

164. Phosphatidate transport via ABC system (n-C14:0, periplasm) (PA140abcpp)
   ATP [cytosol] + H2O [cytosol] + 1,2-ditetradecanoyl-sn-glycerol 3-phosphate [cytosol] => ADP [cytosol] + H+ [cytosol] + 1,2-ditetradecanoyl-sn-glycerol 3-phosphate [periplasm] + Phosphate [cytosol]
   Genes: msbA [b0914]

165. Phosphatidate transport via ABC system (n-C14:1, periplasm) (PA141abcpp)
   ATP [cytosol] + H2O [cytosol] + 1,2-ditetradec-7-enoyl-sn-glycerol 3-phosphate [cytosol] => ADP [cytosol] + H+ [cytosol] + 1,2-ditetradec-7-enoyl-sn-glycerol 3-phosphate [periplasm] + Phosphate [cytosol]
   Genes: msbA [b0914]

166. Phosphatidate transport via ABC system (n-C16:0, periplasm) (PA160abcpp)
   ATP [cytosol] + H2O [cytosol] + 1,2-dihexadecanoyl-sn-glycerol 3-phosphate [cytosol] => ADP [cytosol] + H+ [cytosol] + 1,2-dihexadecanoyl-sn-glycerol 3-phosphate [periplasm] + Phosphate [cytosol]
   Genes: msbA [b0914]

167. Phosphatidate transport via ABC system (n-C16:1, periplasm) (PA161abcpp)
   ATP [cytosol] + H2O [cytosol] + 1,2-dihexadec-9-enoyl-sn-glycerol 3-phosphate [cytosol] => ADP [cytosol] + H+ [cytosol] + 1,2-dihexadec-9-enoyl-sn-glycerol 3-phosphate [periplasm] + Phosphate [cytosol]
   Genes: msbA [b0914]

168. Phosphatidate transport via ABC system (n-C18:0, periplasm) (PA180abcpp)
   ATP [cytosol] + H2O [cytosol] + 1,2-dioctadecanoyl-sn-glycerol 3-phosphate [cytosol] => ADP [cytosol] + H+ [cytosol] + 1,2-dioctadecanoyl-sn-glycerol 3-phosphate [periplasm] + Phosphate [cytosol]
   Genes: msbA [b0914]

169. Phosphatidate transport via ABC system (n-C18:1, periplasm) (PA181abcpp)
   ATP [cytosol] + H2O [cytosol] + 1,2-dioctadec-11-enoyl-sn-glycerol 3-phosphate [cytosol] => ADP [cytosol] + H+ [cytosol] + 1,2-dioctadec-11-enoyl-sn-glycerol 3-phosphate [periplasm] + Phosphate [cytosol]
   Genes: msbA [b0914]

170. Phenylacetaldehyde reversible transport via proton symport (periplasm) (PACALDt2rpp)
   H+ [periplasm] + Phenylacetaldehyde [periplasm] <=> H+ [cytosol] + Phenylacetaldehyde [cytosol]

171. Phosphatidylethanolamine transport via ABC system (n-C12:0, periplasm) (PE120abcpp)
   ATP [cytosol] + H2O [cytosol] + Phosphatidylethanolamine (didodecanoyl, n-C12:0) [cytosol] => ADP [cytosol] + H+ [cytosol] + Phosphatidylethanolamine (didodecanoyl, n-C12:0) [periplasm] + Phosphate [cytosol]
   Genes: msbA [b0914]

172. Phosphatidylethanolamine transport via ABC system (n-C14:0, periplasm) (PE140abcpp)
   ATP [cytosol] + H2O [cytosol] + Phosphatidylethanolamine (ditetradecanoyl, n-C14:0) [cytosol] => ADP [cytosol] + H+ [cytosol] + Phosphatidylethanolamine (ditetradecanoyl, n-C14:0) [periplasm] + Phosphate [cytosol]
   Genes: msbA [b0914]

173. Phosphatidylethanolamine transport via ABC system (n-C14:1, periplasm) (PE141abcpp)
   ATP [cytosol] + H2O [cytosol] + Phosphatidylethanolamine (ditetradec-7-enoyl, n-C14:1) [cytosol] => ADP [cytosol] + H+ [cytosol] + Phosphatidylethanolamine (ditetradec-7-enoyl, n-C14:1) [periplasm] + Phosphate [cytosol]
   Genes: msbA [b0914]

174. Phosphatidylethanolamine transport via ABC system (n-C16:0, periplasm) (PE160abcpp)
   ATP [cytosol] + H2O [cytosol] + Phosphatidylethanolamine (dihexadecanoyl, n-C16:0) [cytosol] => ADP [cytosol] + H+ [cytosol] + Phosphatidylethanolamine (dihexadecanoyl, n-C16:0) [periplasm] + Phosphate [cytosol]
   Genes: msbA [b0914]

175. Phosphatidylethanolamine transport via ABC system (n-C16:1, periplasm) (PE161abcpp)
   ATP [cytosol] + H2O [cytosol] + Phosphatidylethanolamine (dihexadec-9enoyl, n-C16:1) [cytosol] => ADP [cytosol] + H+ [cytosol] + Phosphatidylethanolamine (dihexadec-9enoyl, n-C16:1) [periplasm] + Phosphate [cytosol]
   Genes: msbA [b0914]

176. Phosphatidylethanolamine transport via ABC system (n-C18:0, periplasm) (PE180abcpp)
   ATP [cytosol] + H2O [cytosol] + Phosphatidylethanolamine (dioctadecanoyl, n-C18:0) [cytosol] => ADP [cytosol] + H+ [cytosol] + Phosphatidylethanolamine (dioctadecanoyl, n-C18:0) [periplasm] + Phosphate [cytosol]
   Genes: msbA [b0914]

177. Phosphatidylethanolamine transport via ABC system (n-C18:1, periplasm) (PE181abcpp)
   ATP [cytosol] + H2O [cytosol] + Phosphatidylethanolamine (dioctadec-11-enoyl, n-C18:1) [cytosol] => ADP [cytosol] + H+ [cytosol] + Phosphatidylethanolamine (dioctadec-11-enoyl, n-C18:1) [periplasm] + Phosphate [cytosol]
   Genes: msbA [b0914]

178. Phosphatidylglycerol transport via ABC system (n-C12:0, periplasm) (PG120abcpp)
   ATP [cytosol] + H2O [cytosol] + Phosphatidylglycerol (didodecanoyl, n-C12:0) [cytosol] => ADP [cytosol] + H+ [cytosol] + Phosphatidylglycerol (didodecanoyl, n-C12:0) [periplasm] + Phosphate [cytosol]
   Genes: msbA [b0914]

179. Phosphatidylglycerol transport via ABC system (n-C14:0, periplasm) (PG140abcpp)
   ATP [cytosol] + H2O [cytosol] + Phosphatidylglycerol (ditetradecanoyl, n-C14:0) [cytosol] => ADP [cytosol] + H+ [cytosol] + Phosphatidylglycerol (ditetradecanoyl, n-C14:0) [periplasm] + Phosphate [cytosol]
   Genes: msbA [b0914]

180. Phosphatidylglycerol transport via ABC system (n-C14:1, periplasm) (PG141abcpp)
   ATP [cytosol] + H2O [cytosol] + Phosphatidylglycerol (ditetradec-7-enoyl, n-C14:1) [cytosol] => ADP [cytosol] + H+ [cytosol] + Phosphatidylglycerol (ditetradec-7-enoyl, n-C14:1) [periplasm] + Phosphate [cytosol]
   Genes: msbA [b0914]

181. Phosphatidylglycerol transport via ABC system (n-C16:0, periplasm) (PG160abcpp)
   ATP [cytosol] + H2O [cytosol] + Phosphatidylglycerol (dihexadecanoyl, n-C16:0) [cytosol] => ADP [cytosol] + H+ [cytosol] + Phosphatidylglycerol (dihexadecanoyl, n-C16:0) [periplasm] + Phosphate [cytosol]
   Genes: msbA [b0914]

182. Phosphatidylglycerol transport via ABC system (n-C16:1, periplasm) (PG161abcpp)
   ATP [cytosol] + H2O [cytosol] + Phosphatidylglycerol (dihexadec-9-enoyl, n-C16:1) [cytosol] => ADP [cytosol] + H+ [cytosol] + Phosphatidylglycerol (dihexadec-9-enoyl, n-C16:1) [periplasm] + Phosphate [cytosol]
   Genes: msbA [b0914]

183. Phosphatidylglycerol transport via ABC system (n-C18:0, periplasm) (PG180abcpp)
   ATP [cytosol] + H2O [cytosol] + Phosphatidylglycerol (dioctadecanoyl, n-C18:0) [cytosol] => ADP [cytosol] + H+ [cytosol] + Phosphatidylglycerol (dioctadecanoyl, n-C18:0) [periplasm] + Phosphate [cytosol]
   Genes: msbA [b0914]

184. Phosphatidylglycerol transport via ABC system (n-C18:1, periplasm) (PG181abcpp)
   ATP [cytosol] + H2O [cytosol] + Phosphatidylglycerol (dioctadec-11-enoyl, n-C18:1) [cytosol] => ADP [cytosol] + H+ [cytosol] + Phosphatidylglycerol (dioctadec-11-enoyl, n-C18:1) [periplasm] + Phosphate [cytosol]
   Genes: msbA [b0914]

185. Phosphatidylglycerophosphate transport via ABC system (n-C12:0, periplasm) (PGP120abcpp)
   ATP [cytosol] + H2O [cytosol] + Phosphatidylglycerophosphate (didodecanoyl, n-C12:0) [cytosol] => ADP [cytosol] + H+ [cytosol] + Phosphatidylglycerophosphate (didodecanoyl, n-C12:0) [periplasm] + Phosphate [cytosol]
   Genes: msbA [b0914]

186. Phosphatidylglycerophosphate transport via ABC system (n-C14:0, periplasm) (PGP140abcpp)
   ATP [cytosol] + H2O [cytosol] + Phosphatidylglycerophosphate (ditetradecanoyl, n-C14:0) [cytosol] => ADP [cytosol] + H+ [cytosol] + Phosphatidylglycerophosphate (ditetradecanoyl, n-C14:0) [periplasm] + Phosphate [cytosol]
   Genes: msbA [b0914]

187. Phosphatidylglycerophosphate transport via ABC system (n-C14:1, periplasm) (PGP141abcpp)
   ATP [cytosol] + H2O [cytosol] + Phosphatidylglycerophosphate (ditetradec-7-enoyl, n-C14:1) [cytosol] => ADP [cytosol] + H+ [cytosol] + Phosphatidylglycerophosphate (ditetradec-7-enoyl, n-C14:1) [periplasm] + Phosphate [cytosol]
   Genes: msbA [b0914]

188. Phosphatidylglycerophosphate transport via ABC system (n-C16:0, periplasm) (PGP160abcpp)
   ATP [cytosol] + H2O [cytosol] + Phosphatidylglycerophosphate (dihexadecanoyl, n-C16:0) [cytosol] => ADP [cytosol] + H+ [cytosol] + Phosphatidylglycerophosphate (dihexadecanoyl, n-C16:0) [periplasm] + Phosphate [cytosol]
   Genes: msbA [b0914]

189. Phosphatidylglycerophosphate transport via ABC system (n-C16:1, periplasm) (PGP161abcpp)
   ATP [cytosol] + H2O [cytosol] + Phosphatidylglycerophosphate (dihexadec-9-enoyl, n-C16:1) [cytosol] => ADP [cytosol] + H+ [cytosol] + Phosphatidylglycerophosphate (dihexadec-9-enoyl, n-C16:1) [periplasm] + Phosphate [cytosol]
   Genes: msbA [b0914]

190. Phosphatidylglycerophosphate transport via ABC system (n-C18:0, periplasm) (PGP180abcpp)
   ATP [cytosol] + H2O [cytosol] + Phosphatidylglycerophosphate (dioctadecanoyl, n-C18:0) [cytosol] => ADP [cytosol] + H+ [cytosol] + Phosphatidylglycerophosphate (dioctadecanoyl, n-C18:0) [periplasm] + Phosphate [cytosol]
   Genes: msbA [b0914]

191. Phosphatidylglycerophosphate transport via ABC system (n-C18:1, periplasm) (PGP181abcpp)
   ATP [cytosol] + H2O [cytosol] + Phosphatidylglycerophosphate (dioctadec-11-enoyl, n-C18:1) [cytosol] => ADP [cytosol] + H+ [cytosol] + Phosphatidylglycerophosphate (dioctadec-11-enoyl, n-C18:1) [periplasm] + Phosphate [cytosol]
   Genes: msbA [b0914]

192. Protoheme transport via ABC system (periplasm) (PHEMEabcpp), EC 3.6.3.41
   ATP [cytosol] + H2O [cytosol] + Protoheme [cytosol] => ADP [cytosol] + H+ [cytosol] + Protoheme [periplasm] + Phosphate [cytosol]
   Genes: ccmD [b2198] and ccmC [b2199] and ccmE [b2197] and ccmB [b2200] and ccmA [b2201]

193. L-phenylalanine reversible transport via proton symport (periplasm) (PHEt2rpp)
   H+ [periplasm] + L-Phenylalanine [periplasm] <=> H+ [cytosol] + L-Phenylalanine [cytosol]
   Genes: pheP [b0576] or aroP [b0112]

194. Pantothenate sodium symporter (periplasm) (PNTOt4pp)
   Sodium [periplasm] + (R)-Pantothenate [periplasm] => Sodium [cytosol] + (R)-Pantothenate [cytosol]
   Genes: panF [b3258]

195. Propanal transport via channel (periplasm) (PPALtpp)
   Propanal [cytosol] <=> Propanal [periplasm]

196. 3-phenylpropionate transport via proton symport, reversible (periplasm) (PPPNt2rpp)
   H+ [periplasm] + Phenylpropanoate [periplasm] <=> H+ [cytosol] + Phenylpropanoate [cytosol]
   Genes: hcaT [b2536]

197. L-Prolinylglycine (Pro-Gly) transport via ABC system (periplasm) (PROGLYabcpp)
   ATP [cytosol] + H2O [cytosol] + L-Prolinylglycine [periplasm] => ADP [cytosol] + H+ [cytosol] + Phosphate [cytosol] + L-Prolinylglycine [cytosol]
   Genes: dppA [b3544] and dppC [b3542] and dppF [b3540] and dppD [b3541] and dppB [b3543]

198. L-proline transport via ABC system (periplasm) (PROabcpp)
   ATP [cytosol] + H2O [cytosol] + L-Proline [periplasm] => ADP [cytosol] + H+ [cytosol] + Phosphate [cytosol] + L-Proline [cytosol]
   Genes: proV [b2677] and proW [b2678] and proX [b2679]

199. L-proline reversible transport via proton symport (periplasm) (PROt2rpp)
   H+ [periplasm] + L-Proline [periplasm] <=> H+ [cytosol] + L-Proline [cytosol]
   Genes: proP [b4111] or proY [b0402]

200. Putrescine transport via ABC system (periplasm) (PTRCabcpp), EC 3.6.3.31
   ATP [cytosol] + H2O [cytosol] + Putrescine [periplasm] => ADP [cytosol] + H+ [cytosol] + Phosphate [cytosol] + Putrescine [cytosol]
   Genes: (potF [b0854] and potG [b0855] and potI [b0857] and potH [b0856]) or (potB [b1125] and potA [b1126] and potC [b1124] and potD [b1123])

201. Putrescine transport in via proton symport (PTRCt2pp)
   H+ [periplasm] + Putrescine [periplasm] => H+ [cytosol] + Putrescine [cytosol]
   Genes: plaP [b2014]

202. Pyridoxamine import (PYDAMtpp)
   Pyridoxamine [periplasm] => Pyridoxamine [cytosol]

203. Pyridoxine import (PYDXNtpp)
   Pyridoxine [periplasm] => Pyridoxine [cytosol]

204. Pyridoxal import (PYDXtpp)
   Pyridoxal [periplasm] => Pyridoxal [cytosol]

205. Quinate transport (periplasm) (QUIN2tpp)
   Quinate [periplasm] <=> Quinate [cytosol]

206. D-ribose transport via ABC system (periplasm) (RIBabcpp), EC 3.6.3.17
   ATP [cytosol] + H2O [cytosol] + D-Ribose [periplasm] => ADP [cytosol] + H+ [cytosol] + Phosphate [cytosol] + D-Ribose [cytosol]
   Genes: (ytfT [b4230] and ytfQ [b4227] and ytfR [b4485] and yjfF [b4231]) or (rbsC [b3750] and rbsB [b3751] and rbsA [b3749] and rbsD [b3748])

207. L-rhamnose transport via proton symport (periplasm) (RMNtpp)
   H+ [periplasm] + L-Rhamnose [periplasm] => H+ [cytosol] + L-Rhamnose [cytosol]
   Genes: rhaT [b3907]

208. L-serine via sodium symport (periplasm) (SERt4pp)
   Sodium [periplasm] + L-Serine [periplasm] => Sodium [cytosol] + L-Serine [cytosol]
   Genes: sstT [b3089]

209. Spermidine transport via ABC system (periplasm) (SPMDabcpp), EC 3.6.3.31
   ATP [cytosol] + H2O [cytosol] + Spermidine [periplasm] => ADP [cytosol] + H+ [cytosol] + Phosphate [cytosol] + Spermidine [cytosol]
   Genes: potD [b1123] and potB [b1125] and potC [b1124] and potA [b1126]

210. Sulfoacetate transport via ABC system (periplasm) (SULFACabcpp)
   ATP [cytosol] + H2O [cytosol] + Sulfoacetate [periplasm] => ADP [cytosol] + H+ [cytosol] + Phosphate [cytosol] + Sulfoacetate [cytosol]
   Genes: ssuC [b0934] and ssuB [b0933] and ssuA [b0936]

211. Thiol:disulfide reductase (DsbC) (TDSR1)
   Protein disulfide isomerase II (oxidized) [periplasm] + Fused thiol:disulfide interchange protein (reduced) [cytosol] => Protein disulfide isomerase II (reduced) [periplasm] + Fused thiol:disulfide interchange protein (oxidized) [cytosol]
   Genes: dsbC [b2893] and dsbD [b4136]

212. Thiol:disulfide reductase (DsbG) (TDSR2)
   Fused thiol:disulfide interchange protein (reduced) [cytosol] + Periplasmic disulfide isomerase/thiol-disulphide oxidase (oxidized) [periplasm] => Fused thiol:disulfide interchange protein (oxidized) [cytosol] + Periplasmic disulfide isomerase/thiol-disulphide oxidase (reduced) [periplasm]
   Genes: dsbG [b0604] and dsbD [b4136]

213. Thymidine transport in via proton symport (periplasm) (THMDt2pp_copy1)
   H+ [periplasm] + Thymidine [periplasm] => H+ [cytosol] + Thymidine [cytosol]
   Genes: nupG [b2964] or nupC [b2393]

214. Thiamine transport via ABC system (periplasm) (THMabcpp)
   ATP [cytosol] + H2O [cytosol] + Thiamin [periplasm] => ADP [cytosol] + H+ [cytosol] + Phosphate [cytosol] + Thiamin [cytosol]
   Genes: thiQ [b0066] and thiB [b0068] and thiP [b0067]

215. Thymine transport out via proton antiport (periplasm) (THYMt3pp)
   H+ [periplasm] + Thymine [cytosol] => H+ [cytosol] + Thymine [periplasm]

216. Trehalose transport via PEP:Pyr PTS (periplasm) (TREptspp), EC 2.7.1.69
   Phosphoenolpyruvate [cytosol] + Trehalose [periplasm] => Pyruvate [cytosol] + Alpha,alpha'-Trehalose 6-phosphate [cytosol]
   Genes: crr [b2417] and treB [b4240] and ptsI [b2416] and ptsH [b2415]

217. L-tryptophan reversible transport via proton symport (periplasm) (TRPt2rpp)
   H+ [periplasm] + L-Tryptophan [periplasm] <=> H+ [cytosol] + L-Tryptophan [cytosol]
   Genes: mtr [b3161] or aroP [b0112]

218. L-tyrosine reversible transport via proton symport (periplasm) (TYRt2rpp)
   H+ [periplasm] + L-Tyrosine [periplasm] <=> H+ [cytosol] + L-Tyrosine [cytosol]
   Genes: tyrP [b1907] or aroP [b0112]

219. Urea transport via facilitate diffusion (periplasm) (UREAtpp)
   Urea [periplasm] <=> Urea [cytosol]
   Genes: glpF [b3927]

220. Uridine transport in via proton symport (periplasm) (URIt2pp_copy1)
   H+ [periplasm] + Uridine [periplasm] => H+ [cytosol] + Uridine [cytosol]
   Genes: nupG [b2964] or nupC [b2393]

221. Xanthine transport in via proton symport (periplasm) (XANt2pp)
   H+ [periplasm] + Xanthine [periplasm] => H+ [cytosol] + Xanthine [cytosol]
   Genes: xanP [b3654]

222. Xanthine reversible transport (periplasm) (XANtpp)
   Xanthine [periplasm] <=> Xanthine [cytosol]

223. L-arabinose transport via ABC system (periplasm) (ARBabcpp), EC 3.6.3.17
   L-Arabinose [periplasm] + ATP [cytosol] + H2O [cytosol] => ADP [cytosol] + L-Arabinose [cytosol] + H+ [cytosol] + Phosphate [cytosol]
   Genes: araH [b4460] and araF [b1901] and araG [b1900]

224. L-arabinose transport via proton antiport (periplasm) (ARBt3ipp)
   L-Arabinose [cytosol] + H+ [periplasm] => L-Arabinose [periplasm] + H+ [cytosol]
   Genes: ydeA [b1528]

225. Arginine/ornithine antiporter (periplasm) (ARGORNt7pp)
   L-Arginine [periplasm] + Ornithine [cytosol] <=> L-Arginine [cytosol] + Ornithine [periplasm]
   Genes: ydgI [b1605]

226. L-arginine transport out via proton antiport (cytoplasm to periplasm) (ARGt3pp)
   L-Arginine [cytosol] + H+ [periplasm] => L-Arginine [periplasm] + H+ [cytosol]
   Genes: argO [b2923]

227. L-arginine transport via ABC system (periplasm) (ARGabcpp), EC 3.6.3.21
   L-Arginine [periplasm] + ATP [cytosol] + H2O [cytosol] => ADP [cytosol] + L-Arginine [cytosol] + H+ [cytosol] + Phosphate [cytosol]
   Genes: artP [b0864] and artJ [b0860] and artI [b0863] and artQ [b0862] and artM [b0861]

228. Formate transport via proton symport (uptake only, periplasm) (FORt2pp)
   Formate [periplasm] + H+ [periplasm] => Formate [cytosol] + H+ [cytosol]
   Genes: focA [b0904]

229. Formate transport via diffusion (cytoplasm to periplasm) (FORtppi)
   Formate [cytosol] => Formate [periplasm]
   Genes: focA [b0904]

230. Glycine transport in via proton symport (periplasm) (GLYt2pp)
   Glycine [periplasm] + H+ [periplasm] => Glycine [cytosol] + H+ [cytosol]
   Genes: cycA [b4208]

231. Glycine transport via facillitated diffusion (GLYtpp)
   Glycine [cytosol] <=> Glycine [periplasm]
   Genes: glpF [b3927]

232. Glycine transport in via sodium symport (periplasm) (GLYt4pp)
   Glycine [periplasm] + Sodium [periplasm] => Glycine [cytosol] + Sodium [cytosol]
   Genes: yaaJ [b0007]

233. Glutathione export via ABC system (cytoplasm to periplasm) (GTHRDabc2pp)
   ATP [cytosol] + Reduced glutathione [cytosol] + H2O [cytosol] => ADP [cytosol] + Reduced glutathione [periplasm] + H+ [cytosol] + Phosphate [cytosol]
   Genes: cydC [b0886] and cydD [b0887]

234. Reduced glutathione via ABC system (periplasm) (GTHRDabcpp)
   ATP [cytosol] + Reduced glutathione [periplasm] + H2O [cytosol] => ADP [cytosol] + Reduced glutathione [cytosol] + H+ [cytosol] + Phosphate [cytosol]
   Genes: gsiC [b0831] and gsiB [b0830] and gsiA [b0829] and gsiD [b0832]

235. L-isoleucine transport via ABC system (periplasm) (ILEabcpp)
   ATP [cytosol] + H2O [cytosol] + L-Isoleucine [periplasm] => ADP [cytosol] + H+ [cytosol] + L-Isoleucine [cytosol] + Phosphate [cytosol]
   Genes: livM [b3456] and livG [b3455] and livJ [b3460] and livH [b3457] and livF [b3454]

236. L-isoleucine transport out via proton antiport (periplasm) (ILEt3pp)
   H+ [periplasm] + L-Isoleucine [cytosol] => H+ [cytosol] + L-Isoleucine [periplasm]
   Genes: yjeH [b4141]

237. L-isoleucine reversible transport via proton symport (periplasm) (ILEt2rpp)
   H+ [periplasm] + L-Isoleucine [periplasm] => H+ [cytosol] + L-Isoleucine [cytosol]
   Genes: brnQ [b0401]

238. L-leucine transport via ABC system (periplasm) (LEUabcpp)
   ATP [cytosol] + H2O [cytosol] + L-Leucine [periplasm] => ADP [cytosol] + H+ [cytosol] + L-Leucine [cytosol] + Phosphate [cytosol]
   Genes: livG [b3455] and livJ [b3460] and livH [b3457] and livF [b3454] and livM [b3456]

239. L-leucine transport out via proton antiport (periplasm) (LEUt3pp)
   H+ [periplasm] + L-Leucine [cytosol] => H+ [cytosol] + L-Leucine [periplasm]
   Genes: yjeH [b4141]

240. L-leucine reversible transport via proton symport (periplasm) (LEUt2rpp)
   H+ [periplasm] + L-Leucine [periplasm] => H+ [cytosol] + L-Leucine [cytosol]
   Genes: brnQ [b0401]

241. L-lysine transport in via proton symport (periplasm) (LYSt2pp)
   H+ [periplasm] + L-Lysine [periplasm] => H+ [cytosol] + L-Lysine [cytosol]
   Genes: lysP [b2156]

242. L-lysine transport out via proton antiport (cytoplasm to periplasm) (LYSt3pp)
   H+ [periplasm] + L-Lysine [cytosol] => H+ [cytosol] + L-Lysine [periplasm]
   Genes: argO [b2923] or lysO [b0874]

243. L-methionine transport via ABC system (periplasm) (METabcpp)
   ATP [cytosol] + H2O [cytosol] + L-Methionine [periplasm] => ADP [cytosol] + H+ [cytosol] + L-Methionine [cytosol] + Phosphate [cytosol]
   Genes: metI [b0198] and metQ [b0197] and metN [b0199]

244. L-methionine tranport out via proton antiport (periplasm) (METt3pp)
   H+ [periplasm] + L-Methionine [cytosol] => H+ [cytosol] + L-Methionine [periplasm]
   Genes: yjeH [b4141]

245. L-threonine transport via ABC system (periplasm) (THRabcpp)
   ATP [cytosol] + H2O [cytosol] + L-Threonine [periplasm] => ADP [cytosol] + H+ [cytosol] + Phosphate [cytosol] + L-Threonine [cytosol]
   Genes: livM [b3456] and livG [b3455] and livJ [b3460] and livH [b3457] and livF [b3454]

246. L-threonine efflux transport via proton antiport (periplasm) (THRt2pp)
   H+ [periplasm] + L-Threonine [cytosol] => H+ [cytosol] + L-Threonine [periplasm]
   Genes: rhtA [b0813] or rhtC [b3823]

247. L-threonine  via sodium symport (periplasm) (THRt4pp)
   Sodium [periplasm] + L-Threonine [periplasm] => Sodium [cytosol] + L-Threonine [cytosol]
   Genes: sstT [b3089]

248. Uracil transport in via proton symport (periplasm) (URAt2pp)
   H+ [periplasm] + Uracil [periplasm] => H+ [cytosol] + Uracil [cytosol]
   Genes: uraA [b2497]

249. Uracil export via facillitated diffusion (periplasm) (URAtpp)
   Uracil [cytosol] => Uracil [periplasm]

250. L-valine transport via ABC system (periplasm) (VALabcpp)
   ATP [cytosol] + H2O [cytosol] + L-Valine [periplasm] => ADP [cytosol] + H+ [cytosol] + Phosphate [cytosol] + L-Valine [cytosol]
   Genes: livH [b3457] and livM [b3456] and livJ [b3460] and livG [b3455] and livF [b3454]

251. L-valine transport out via proton antiport (periplasm) (VALt3pp)
   H+ [periplasm] + L-Valine [cytosol] => H+ [cytosol] + L-Valine [periplasm]
   Genes: (ygaH [b2683] and ygaZ [b2682]) or yjeH [b4141]

252. L-valine reversible transport via proton symport (periplasm) (VALt2rpp)
   H+ [periplasm] + L-Valine [periplasm] => H+ [cytosol] + L-Valine [cytosol]
   Genes: brnQ [b0401]